Cardiolipin Biosynthesis CL(13:0/i-17:0/i-17:0/24:0) (SMP0625638)

Organism: Rattus norvegicus
Category: Metabolite Pathway / Metabolic
Propagated by homology from SMP0198345

Summary:
Cardiolipin (CL) is an important component of the inner mitochondrial membrane where it constitutes about 20% of the total lipid composition. It is essential for the optimal function of numerous enzymes that are involved in mitochondrial energy metabolism (Wikipedia). Cardiolipin biosynthesis occurs mainly in the mitochondria, but there also exists an alternative synthesis route for CDP-diacylglycerol that takes place in the endoplasmic reticulum. This second route may supplement this pathway. All membrane-localized enzymes are coloured dark green in the image. First, dihydroxyacetone phosphate (or glycerone phosphate) from glycolysis is used by the cytosolic enzyme glycerol-3-phosphate dehydrogenase [NAD(+)] to synthesize sn-glycerol 3-phosphate. Second, the mitochondrial outer membrane enzyme glycerol-3-phosphate acyltransferase esterifies an acyl-group to the sn-1 position of sn-glycerol 3-phosphate to form 1-acyl-sn-glycerol 3-phosphate (lysophosphatidic acid or LPA). Third, the enzyme 1-acyl-sn-glycerol-3-phosphate acyltransferase converts LPA into phosphatidic acid (PA or 1,2-diacyl-sn-glycerol 3-phosphate) by esterifying an acyl-group to the sn-2 position of the glycerol backbone. PA is then transferred to the inner mitochondrial membrane to continue cardiolipin synthesis. Fourth, magnesium-dependent phosphatidate cytidylyltransferase catalyzes the conversion of PA into CDP-diacylglycerol. Fifth, CDP-diacylglycerol--glycerol-3-phosphate 3-phosphatidyltransferase synthesizes phosphatidylglycerophosphate (PGP). Sixth, phosphatidylglycerophosphatase and protein-tyrosine phosphatase dephosphorylates PGP to form phosphatidylglycerol (PG). Last, cardiolipin synthase catalyzes the synthesis of cardiolipin by transferring a phosphatidyl group from a second CDP-diacylglycerol to PG. It requires a divalent metal cation cofactor.

References:
PMID 15057822, PMID 22673903, PMID 15489334, PMID 15632090